C_beijerinckii_791 (DriesClose/Validation-PaRMMoSaHN): methyl ketone biosynthesis (engineered)
Organism: an organism or community that the file does not name
41 reactions and 6 genes.

1. (S)-3-Hydroxybutanoyl-CoA:NAD+ oxidoreductase (rxn01451_c0), EC 1.1.1.35
   NAD + (S)-3-Hydroxybutyryl-CoA <-> H+ + NADH + Acetoacetyl-CoA  (cytosol)
   Genes: HFBJIN_01740 or HFBJIN_19555

2. 3-Hydroxypropionyl-CoA hydro-lyase (rxn02181_c0), EC 4.2.1.116
   3-Hydroxypropanoyl-CoA <-> H2O + Acrylyl-CoA  (cytosol)
   Genes: HFBJIN_01720 or HFBJIN_10555 or HFBJIN_23100

3. 3-Hydroxyisopentyl-CoA hydro-lyase (rxn02888_c0), EC 4.2.1.17
   3-Hydroxyisovaleryl-CoA <-> H2O + H+ + Dimethylacryloyl-CoA  (cytosol)
   Genes: HFBJIN_01720 or HFBJIN_10555 or HFBJIN_23100

4. (S)-3-Hydroxydodecanoyl-CoA hydro-lyase (rxn02911_c0), EC 4.2.1.74
   (S)-3-Hydroxydodecanoyl-CoA <-> H2O + (2E)-Dodecenoyl-CoA  (cytosol)
   Genes: HFBJIN_01720 or HFBJIN_10555 or HFBJIN_23100

5. (2S,3S)-3-Hydroxy-2-methylbutanoyl-CoA hydro-liase (rxn02934_c0), EC 4.2.1.17
   2-methyl-3-hydroxy-butyryl-CoA <-> H2O + Tiglyl-CoA  (cytosol)
   Genes: HFBJIN_01720 or HFBJIN_10555 or HFBJIN_23100

6. Enoyl-CoA-hydratase-1 (rxn13450_c0), EC 4.2.1.17
   H2O + H+ + Tiglyl-CoA <-> 3-Hydroxy-2-methyl-butyryl-CoA  (cytosol)
   Genes: HFBJIN_01720 or HFBJIN_10555 or HFBJIN_23100

7. (S)-3-Hydroxyisobutyryl-CoA hydro-lyase (rxn02949_c0), EC 4.2.1.17
   H2O + Methacrylyl-CoA <-> (S)-3-Hydroxyisobutyryl-CoA  (cytosol)
   Genes: HFBJIN_01720 or HFBJIN_10555 or HFBJIN_23100

8. (S)-3-Hydroxyhexadecanoyl-CoA:NAD+ oxidoreductase (rxn03239_c0), EC 1.1.1.35
   NAD + (S)-3-Hydroxyhexadecanoyl-CoA <-> H+ + NADH + 3-Oxopalmitoyl-CoA  (cytosol)
   Genes: HFBJIN_01740 or HFBJIN_05825 or HFBJIN_19555

9. (S)-3-Hydroxyhexadecanoyl-CoA hydro-lyase (rxn03240_c0), EC 4.2.1.74
   (S)-3-Hydroxyhexadecanoyl-CoA <-> H2O + (2E)-Hexadecenoyl-CoA  (cytosol)
   Genes: HFBJIN_01720 or HFBJIN_10555 or HFBJIN_23100

10. (S)-3-Hydroxydodecanoyl-CoA:NAD+ oxidoreductase (rxn03242_c0), EC 1.1.1.35
   NAD + (S)-3-Hydroxydodecanoyl-CoA <-> H+ + NADH + 3-Oxododecanoyl-CoA  (cytosol)
   Genes: HFBJIN_01740 or HFBJIN_05825 or HFBJIN_19555

11. (S)-Hydroxydecanoyl-CoA:NAD+ oxidoreductase (rxn03244_c0), EC 1.1.1.35
   NAD + (S)-Hydroxydecanoyl-CoA <-> H+ + NADH + 3-Oxodecanoyl-CoA  (cytosol)
   Genes: HFBJIN_01740 or HFBJIN_05825 or HFBJIN_19555

12. (S)-Hydroxydecanoyl-CoA hydro-lyase (rxn03245_c0), EC 4.2.1.74
   (S)-Hydroxydecanoyl-CoA <-> H2O + (2E)-Decenoyl-CoA  (cytosol)
   Genes: HFBJIN_01720 or HFBJIN_10555 or HFBJIN_23100

13. (S)-Hydroxyoctanoyl-CoA:NAD+ oxidoreductase (rxn03246_c0), EC 1.1.1.35
   NAD + (S)-Hydroxyoctanoyl-CoA <-> H+ + NADH + 3-Oxooctanoyl-CoA  (cytosol)
   Genes: HFBJIN_01740 or HFBJIN_05825 or HFBJIN_19555

14. (S)-Hydroxyoctanoyl-CoA hydro-lyase (rxn03247_c0), EC 4.2.1.74
   (S)-Hydroxyoctanoyl-CoA <-> H2O + (2E)-Octenoyl-CoA  (cytosol)
   Genes: HFBJIN_01720 or HFBJIN_10555 or HFBJIN_23100

15. (S)-Hydroxyhexanoyl-CoA:NAD+ oxidoreductase (rxn03249_c0), EC 1.1.1.35
   NAD + (S)-Hydroxyhexanoyl-CoA <-> H+ + NADH + 3-Oxohexanoyl-CoA  (cytosol)
   Genes: HFBJIN_01740 or HFBJIN_05825 or HFBJIN_19555

16. (S)-Hydroxyhexanoyl-CoA hydro-lyase (rxn03250_c0), EC 4.2.1.74
   (S)-Hydroxyhexanoyl-CoA <-> H2O + (2E)-Hexenoyl-CoA  (cytosol)
   Genes: HFBJIN_01720 or HFBJIN_10555 or HFBJIN_23100

17. 3alpha,7alpha,24-trihydroxy-5beta-cholestanoyl-CoA:NAD+ oxidoreductase (rxn03287_c0), EC 1.1.1.35
   NAD + 3alpha,7alpha,24-Trihydroxy-5beta-cholestanoyl-CoA <-> H+ + NADH + 3alpha,7alpha-Dihydroxy-5beta-24-oxocholestanoyl-CoA  (cytosol)
   Genes: HFBJIN_01740 or HFBJIN_19555

18. 3alpha,7alpha,12alpha,24-tetrahydroxy-5beta-cholestanoyl-CoA:NAD+ oxidoreductase (rxn03289_c0), EC 1.1.1.35
   NAD + 3alpha,7alpha,12alpha,24-Tetrahydroxy-5beta-cholestanoyl-CoA <-> H+ + NADH + 3alpha,7alpha,12alpha-Trihydroxy-5beta-24-oxocholestanoyl-CoA  (cytosol)
   Genes: HFBJIN_01740 or HFBJIN_19555

19. 3alpha,7alpha,12alpha,24-tetrahydroxy-5beta-cholestanoyl-CoA:NAD+ oxidoreductase (rxn15495_c0), EC 1.1.1.35
   NAD + (24R,25R)-3alpha,7alpha,12alpha,24-Tetrahydroxy-5beta-cholestan-26- oyl-CoA <-> H+ + NADH + 3alpha,7alpha,12alpha-Trihydroxy-5beta-24-oxocholestanoyl-CoA  (cytosol)
   Genes: HFBJIN_01740 or HFBJIN_19555

20. (3S)-3-Hydroxyacyl-CoA:NAD+ oxidoreductase (rxn03860_c0), EC 1.1.1.35
   NAD + (Hydroxymethylphenyl)succinyl-CoA <-> H+ + NADH + Benzoylsuccinyl-CoA  (cytosol)
   Genes: HFBJIN_01740 or HFBJIN_19555

21. cis-2-Methyl-5-isopropylhexa-2,5-dienoyl-CoA hydro-lyase (rxn04274_c0), EC 4.2.1.17
   H2O + cis-2-Methyl-5-isopropylhexa-2,5-dienoyl-CoA <-> 3-Hydroxy-2,6-dimethyl-5-methylene-heptanoyl-CoA  (cytosol)
   Genes: HFBJIN_01720 or HFBJIN_10555 or HFBJIN_23100

22. trans-2-Methyl-5-isopropylhexa-2,5-dienoyl-CoA hydro-lyase (rxn04275_c0), EC 4.2.1.17
   H2O + trans-2-Methyl-5-isopropylhexa-2,5-dienoyl-CoA <-> 3-Hydroxy-2,6-dimethyl-5-methylene-heptanoyl-CoA  (cytosol)
   Genes: HFBJIN_01720 or HFBJIN_10555 or HFBJIN_23100

23. (S)-3-hydroxyacyl-CoA:NAD+ oxidoreductase (rxn04750_c0), EC 1.1.1.35
   H+ + NADH + 3-Oxoadipyl-CoA -> NAD + (3S)-3-Hydroxyadipyl-CoA  (cytosol)
   Genes: HFBJIN_01740 or HFBJIN_19555

24. (3S)-3-hydroxyacyl-CoA hydro-lyase (rxn04751_c0), EC 4.2.1.17
   H2O + 5-Carboxy-2-pentenoyl-CoA <-> H+ + (3S)-3-Hydroxyadipyl-CoA  (cytosol)
   Genes: HFBJIN_01720 or HFBJIN_10555 or HFBJIN_23100

25. (3S)-3-Hydroxyacyl-CoA:NAD+ oxidoreductase (rxn06037_c0), EC 1.1.1.35
   NAD + (S)-3-Hydroxyacyl-CoA <-> H+ + NADH + 3-Oxoacyl-CoA  (cytosol)
   Genes: HFBJIN_01740 or HFBJIN_05825 or HFBJIN_19555

26. (3S)-3-Hydroxyacyl-CoA hydro-lyase (rxn06216_c0), EC 4.2.1.74
   (S)-3-Hydroxyacyl-CoA <-> H2O + trans-2-Enoyl-CoA  (cytosol)
   Genes: HFBJIN_01720 or HFBJIN_10555 or HFBJIN_23100

27. (3R)-3-Hydroxyacyl-CoA hydro-lyase (rxn06347_c0), EC 4.2.1.17
   (R)-3-Hydroxyacyl-CoA <-> H2O + cis-2,3-Dehydroacyl-CoA  (cytosol)
   Genes: HFBJIN_01720 or HFBJIN_10555 or HFBJIN_23100

28. (S)-3-Hydroxytetradecanoyl-CoA:NAD+ oxidoreductase (rxn06777_c0), EC 1.1.1.35
   H+ + NADH + 3-Oxotetradecanoyl-CoA -> NAD + (S)-3-Hydroxytetradecanoyl-CoA  (cytosol)
   Genes: HFBJIN_01740 or HFBJIN_05825 or HFBJIN_19555

29. (S)-3-Hydroxytetradecanoyl-CoA hydro-lyase (rxn03241_c0), EC 4.2.1.74
   (S)-3-Hydroxytetradecanoyl-CoA <-> H2O + (2E)-Tetradecenoyl-CoA  (cytosol)
   Genes: HFBJIN_01720 or HFBJIN_10555 or HFBJIN_23100

30. rxn07679 (rxn07679_c0), EC 4.2.1.74
   3-Hydroxy-OPC8-CoA <-> H2O + trans-2-Enoyl-OPC8-CoA  (cytosol)
   Genes: HFBJIN_01720 or HFBJIN_10555 or HFBJIN_23100

31. rxn07680 (rxn07680_c0), EC 1.1.1.35
   NAD + 3-Hydroxy-OPC8-CoA <-> H+ + NADH + 3-Oxo-OPC8-CoA  (cytosol)
   Genes: HFBJIN_01740 or HFBJIN_05825 or HFBJIN_19555

32. rxn07683 (rxn07683_c0), EC 4.2.1.74
   3-Hydroxy-OPC6-CoA <-> H2O + trans-2-Enoyl-OPC6-CoA  (cytosol)
   Genes: HFBJIN_01720 or HFBJIN_10555 or HFBJIN_23100

33. rxn07684 (rxn07684_c0), EC 1.1.1.35
   NAD + 3-Hydroxy-OPC6-CoA <-> H+ + NADH + 3-Oxo-OPC6-CoA  (cytosol)
   Genes: HFBJIN_01740 or HFBJIN_05825 or HFBJIN_19555

34. rxn07687 (rxn07687_c0), EC 4.2.1.74
   3-Hydroxy-OPC4-CoA <-> H2O + trans-2-Enoyl-OPC4-CoA  (cytosol)
   Genes: HFBJIN_01720 or HFBJIN_10555 or HFBJIN_23100

35. rxn07688 (rxn07688_c0), EC 1.1.1.35
   NAD + 3-Hydroxy-OPC4-CoA <-> H+ + NADH + 3-Oxo-OPC4-CoA  (cytosol)
   Genes: HFBJIN_01740 or HFBJIN_05825 or HFBJIN_19555

36. 3-hydroxy-5-methylhex-4-enoyl-CoA hydro-lyase (rxn07882_c0), EC 4.2.1.17
   H2O + (2E)-5-Methylhexa-2,4-dienoyl-CoA <-> 3-Hydroxy-5-methylhex-4-enoyl-CoA  (cytosol)
   Genes: HFBJIN_01720 or HFBJIN_10555 or HFBJIN_23100

37. 3-hydroxy-5-methylhex-4-enoyl-CoA:NAD+ oxidoreductase (rxn07883_c0), EC 1.1.1.35
   NAD + 3-Hydroxy-5-methylhex-4-enoyl-CoA <-> H+ + NADH + 5-Methyl-3-oxo-4-hexenoyl-CoA  (cytosol)
   Genes: HFBJIN_01740 or HFBJIN_19555

38. 3-hydroxyacyl-CoA dehydratase (3-hydroxyoctadecanoyl-CoA) (rxn08413_c0), EC 4.2.1.17
   (S)-3-Hydroxyoctadecanoyl-CoA <-> H2O + (2E)-Octadecenoyl-CoA  (cytosol)
   Genes: HFBJIN_01720 or HFBJIN_10555 or HFBJIN_23100

39. 3-hydroxyacyl-CoA dehydrogenase (3-oxooctadecanoyl-CoA) (rxn08700_c0), EC 1.1.1.35
   NAD + (S)-3-Hydroxyoctadecanoyl-CoA -> H+ + NADH + 3-Oxostearoyl-CoA  (cytosol)
   Genes: HFBJIN_01740 or HFBJIN_19555

40. Enoyl-CoA hydratase (rxn11152_c0), EC 4.2.1.17
   H2O + H+ + Methacrylyl-CoA <-> 3-Hydroxyisobutyryl-CoA  (cytosol)
   Genes: HFBJIN_01720 or HFBJIN_10555 or HFBJIN_23100

41. 3-Hydroxy-2-methylpropanoate:NAD+ oxidoreductase (rxn15510_c0), EC 1.1.1.35
   NAD + (2R)-3-hydroxy-2-methylpropanoate <-> H+ + NADH + (2S)-2-methyl-3-oxopropanoate  (cytosol)
   Genes: HFBJIN_01740 or HFBJIN_19555